One subsystem of 553174.6 (emmamglass/ProbioticsAndWomensHealth), a genome-scale metabolic model of Prevotella melaninogenica ATCC 25845: 17 reactions and 11 genes.
The model file names no subsystems; reactions are grouped by the subsystem or pathway that their identifiers have in BiGG, VMH, KEGG or MetaCyc, so a group may be only a fragment of its pathway.
Gene identifiers with a prefix, such as pmz:HMPREF0659_A6712, appear to be sequence matches in KEGG and can belong to other species.

1. RXN-6321, EC 2.1.2.10
   5-Formyltetrahydrofolate + H+ → 5-10-Methenyltetrahydrofolate + H2O  (cytosol)
   Genes: pmz:HMPREF0659_A6712

2. N2-Formyl-N1-(5-phospho-D-ribosyl)glycinamide formyltransferase, EC 2.1.2.2
   N-Formyl-GAR + 2 H+ + Tetrahydrofolate ⇌ H2O + 5-10-Methenyltetrahydrofolate + GAR  (cytosol)
   Genes: pmz:HMPREF0659_A6854

3. 5-Formiminotetrahydrofolate ammonia-lyase (cyclizing), EC 4.3.1.4
   5-Formiminotetrahydrofolate + 2 H+ ⇌ NH3 + 5-10-Methenyltetrahydrofolate  (cytosol)
   Genes: pmz:HMPREF0659_A6723

4. Methenyltetrahydrofolate Cyclohydrolase, EC 3.5.4.9
   H+ + 10-Formyltetrahydrofolate ⇌ H2O + 5-10-Methenyltetrahydrofolate  (cytosol)
   Genes: pmz:HMPREF0659_A5969

5. Methylenetetrahydrofolate Dehydrogenase (Nadp+), EC 1.5.1.5
   NADPH + 5-10-Methenyltetrahydrofolate ⇌ NADP + 5-10-Methylenetetrahydrofolate  (cytosol)
   Genes: pmz:HMPREF0659_A5969

6. 5-Methyltetrahydrofolate:Nad+ Oxidoreductase, EC 1.5.1.20
   NADH + H+ + 5-10-Methylenetetrahydrofolate ⇌ NAD + 5-Methyltetrahydrofolate  (cytosol)
   Genes: pmz:HMPREF0659_A5423

7. 5,10-methylenetetrahydrofolate reductase (FADH)-(NADP), EC 1.5.1.20
   NADPH + H+ + 5-10-Methylenetetrahydrofolate ⇌ NADP + 5-Methyltetrahydrofolate  (cytosol)
   Genes: pmz:HMPREF0659_A5423

8. 5-Formyltetrahydrofolate Cyclo-Ligase, EC 6.3.3.2
   ATP + 5-Formyltetrahydrofolate → ADP + Phosphate + 5-10-Methenyltetrahydrofolate  (cytosol)
   Genes: lpil:LIP_0154 or pmz:HMPREF0659_A5648

9. 5-Formyltetrahydrofolate:L-glutamate N-formiminotransferase, EC 2.1.2.5
   L-Glutamate + 5-Formyltetrahydrofolate → N-Formyl-L-glutamate + H+ + Tetrahydrofolate  (cytosol)
   Genes: pmz:HMPREF0659_A6723

10. 10-Formyltetrahydrofolate:L-methionyl-tRNA N-formyltransferase, EC 2.1.2.9
   10-Formyltetrahydrofolate + L-Methionyl-tRNA ⇌ N-Formylmethionyl-tRNA + H+ + Tetrahydrofolate  (cytosol)
   Genes: pmz:HMPREF0659_A5913 or exm:U719_10860

11. 5,6,7,8-Tetrahydrofolate:Nadp+ Oxidoreductase, EC 1.5.1.3
   Folate + 2 NADPH + 2 H+ ⇌ 2 NADP + Tetrahydrofolate  (cytosol)
   Genes: pmz:HMPREF0659_A6807

12. 5,6,7,8-tetrahydrofolate:NADP+ oxidoreductase, EC 1.5.1.3
   NADP + Tetrahydrofolate ⇌ NADPH + H+ + Dihydrofolate  (cytosol)
   Genes: pmz:HMPREF0659_A6807

13. Dihydrofolate:NAD+ oxidoreductase, EC 1.5.1.3
   NAD + Dihydrofolate ⇌ NADH + H+ + Folate  (cytosol)
   Genes: pmz:HMPREF0659_A6807

14. 5,6,7,8-Tetrahydrofolate:NAD+ oxidoreductase, EC 1.5.1.3
   2 NAD + Tetrahydrofolate ⇌ 2 NADH + 2 H+ + Folate  (cytosol)
   Genes: pmz:HMPREF0659_A6807

15. Dihydrofolate:NADP+ oxidoreductase, EC 1.5.1.3
   NADP + Dihydrofolate ⇌ NADPH + H+ + Folate  (cytosol)
   Genes: pmz:HMPREF0659_A6807

16. 5,6,7,8-Tetrahydrofolate:NAD+ oxidoreductase, EC 1.5.1.3
   NADH + H+ + Dihydrofolate ⇌ NAD + Tetrahydrofolate  (cytosol)
   Genes: pmz:HMPREF0659_A6807

17. Formate--Tetrahydrofolate Ligase, EC 6.3.4.3
   ATP + Formate + Tetrahydrofolate ⇌ ADP + Phosphate + 10-Formyltetrahydrofolate  (cytosol)
   Genes: pmz:HMPREF0659_A6755

Genes: pmz:HMPREF0659_A5913, exm:U719_10860, pmz:HMPREF0659_A6712, pmz:HMPREF0659_A6854, lpil:LIP_0154, pmz:HMPREF0659_A5648, pmz:HMPREF0659_A5423, pmz:HMPREF0659_A6723, pmz:HMPREF0659_A6807, pmz:HMPREF0659_A5969, pmz:HMPREF0659_A6755

Subsystem: One carbon pool by folate